1217704.0 (lanl/friendlyNets): beta-Alanine metabolism
Organism: Acinetobacter sp. NIPH 284
3 reactions and 6 genes.
The model file names no subsystems; reactions are grouped by the subsystem or pathway that their identifiers have in BiGG, VMH, KEGG or MetaCyc, so a group may be only a fragment of its pathway.

- L-Aspartate + H+ -> beta-Alanine + CO2 in the cytosol. L-aspartate 1-carboxy-lyase (beta-alanine-forming) (EC 4.1.1.11, 4.1.1.15), encoded by ENW84150.1.
- NADH + 2 H+ + beta-Alanine <-> 3-Aminopropanal + H2O + NAD in the cytosol. 3-aminopropanal:NAD+ oxidoreductase (EC 1.2.1.-, 1.2.1.19, 1.2.1.3), encoded by ENW80157.1 or ENW79619.1 or ENW79962.1 or ENW79979.1.
- Pantoate + ATP + beta-Alanine -> PPi + AMP + 2 H+ + PAN in the cytosol. (R)-Pantoate:beta-alanine ligase (AMP-forming) (EC 6.3.2.1), encoded by ENW78525.1.

Genes: ENW84150.1, ENW80157.1, ENW79619.1, ENW79962.1, ENW79979.1, ENW78525.1